Glycerophospholipid metabolism in an organism or community that the file does not name (part 2 of 2)
Subsystem of MegaModel for ASV00001 from 2 GCFs (ModelSEED/ProjectNotebooks), a genome-scale metabolic model of an organism or community that the file does not name. It holds 151 reactions and 20 genes.
The model file names no subsystems; reactions are grouped by the subsystem or pathway that their identifiers have in BiGG, VMH, KEGG or MetaCyc, so a group may be only a fragment of its pathway.

reaction | equation | compartment | EC | gene rule | PMID
G3PATAI17: anteisoheptadecanoyl-glycerol-3-phosphate O-acyltransferase | fa12coa,Anteiso-C17:0 CoA Anteisoheptadecanoyl-CoA + Glycerol 3-phosphate -> 1-anteisoheptadecanoyl-sn-glycerol 3-phosphate (14-methyl-hexadecanoyl, anteiso-C17) + Coenzyme A | cytosol | 2.3.1.15 | ADH70_RS03435 and ADH70_RS03765 | -
GPDDA1: Glycerophosphodiester Phosphodiesterase (Glycerophosphocholine) | sn-Glycero-3-phosphocholine + Water -> Choline + Glycerol 3-phosphate + proton | cytosol | 3.1.4.2, 3.1.4.46 | ADH70_RS01835 or ADH70_RS01485 or ADH70_RS09185 | -
G3PAT120: glycerol-3-phosphate acyltransferase (C12:0) | Glycerol 3-phosphate + Dodecanoyl-ACP (n-C12:0ACP) -> 1-acyl-sn-glycerol 3-phosphate(2-) + acyl carrier protein | cytosol | 2.3.1.15 | ADH70_RS03435 and ADH70_RS03765 | -
AGPAT120: 1-tetradecanoyl-sn-glycerol 3-phosphate O-acyltransferase (n-C12:0) | 1-acyl-sn-glycerol 3-phosphate(2-) + Dodecanoyl-ACP (n-C12:0ACP) -> 1,2-didodecanoyl-sn-glycerol 3-phosphate + acyl carrier protein | cytosol | 2.3.1.51 | ADH70_RS15720 or ADH70_RS18455 | -
DASYN120: CDP-diacylglycerol synthetase (n-C12:0) | CTP + proton + 1,2-didodecanoyl-sn-glycerol 3-phosphate -> CDP-1,2-didodecanoylglycerol + Diphosphate | cytosol | 2.7.7.41 | ADH70_RS03045 | -
PGSA120: Phosphatidylglycerol synthase (n-C12:0) | CDP-1,2-didodecanoylglycerol + Glycerol 3-phosphate -> Phosphatidylglycerophosphate (didodecanoyl, n-C12:0) + CMP + proton | cytosol | 2.7.8.5 | ADH70_RS23985 or ADH70_RS06230 | -
PSSA120: Phosphatidylserine syntase (n-C12:0) | CDP-1,2-didodecanoylglycerol + L-serine -> CMP + proton + phosphatidylserine (didodecanoyl, n-C12:0) | cytosol | 2.7.8.8 | ADH70_RS01625 or ADH70_RS05505 | -
PSD120: Phosphatidylserine decarboxylase (n-C12:0) | phosphatidylserine (didodecanoyl, n-C12:0) + proton -> phosphatidylethanolamine (didodecanoyl, n-C12:0) + Carbon dioxide | cytosol | 4.1.1.65 | ADH70_RS01630 or ADH70_RS05500 | -
LPLIPAL1A120: Lysophospholipase L1 (2-acylglycerophosphotidate, n-C12:0) | 1-acyl-sn-glycerol 3-phosphate(2-) + Water -> laurate + Glycerol 3-phosphate + proton | cytosol | 3.1.1.5 | ADH70_RS13370 or ADH70_RS08115 | -
G3PAT140: glycerol-3-phosphate acyltransferase (C14:0) | Glycerol 3-phosphate + Myristoyl-ACP (n-C14:0ACP) -> 1-tetradecanoyl-sn-glycerol 3-phosphate + acyl carrier protein | cytosol | 2.3.1.15 | ADH70_RS03435 and ADH70_RS03765 | -
AGPAT140: 1-tetradecanoyl-sn-glycerol 3-phosphate O-acyltransferase (n-C14:0) | 1-tetradecanoyl-sn-glycerol 3-phosphate + Myristoyl-ACP (n-C14:0ACP) -> acyl carrier protein + 1,2-ditetradecanoyl-sn-glycerol 3-phosphate | cytosol | 2.3.1.51 | ADH70_RS15720 or ADH70_RS18455 | -
LPLIPAL1A140: Lysophospholipase L1 (2-acylglycerophosphotidate, n-C14:0) | 1-tetradecanoyl-sn-glycerol 3-phosphate + Water -> Glycerol 3-phosphate + proton + tetradecanoate (n-C14:0) | cytosol | 3.1.1.5 | ADH70_RS13370 or ADH70_RS08115 | -
G3PAT141: glycerol-3-phosphate acyltransferase (C14:1) | Glycerol 3-phosphate + cis-tetradec-7-enoyl-[acyl-carrier protein] (n-C14:1) -> 1-tetradec-7-enoyl-sn-glycerol 3-phosphate + acyl carrier protein | cytosol | 2.3.1.15 | ADH70_RS03435 and ADH70_RS03765 | -
AGPAT141: 1-tetradec-7-enoyl-sn-glycerol 3-phosphate O-acyltransferase (n-C14:1) | 1-tetradec-7-enoyl-sn-glycerol 3-phosphate + cis-tetradec-7-enoyl-[acyl-carrier protein] (n-C14:1) -> 1,2-ditetradec-7-enoyl-sn-glycerol 3-phosphate + acyl carrier protein | cytosol | 2.3.1.51 | ADH70_RS15720 or ADH70_RS18455 | -
DASYN141: CDP-diacylglycerol synthetase (n-C14:1) | CTP + proton + 1,2-ditetradec-7-enoyl-sn-glycerol 3-phosphate -> CDP-1,2-ditetradec-7-enoylglycerol + Diphosphate | cytosol | 2.7.7.41 | ADH70_RS03045 | -
PGSA141: Phosphatidylglycerol synthase (n-C14:1) | CDP-1,2-ditetradec-7-enoylglycerol + Glycerol 3-phosphate -> Phosphatidylglycerophosphate (ditetradec-7-enoyl, n-C14:1) + CMP + proton | cytosol | 2.7.8.5 | ADH70_RS06230 or ADH70_RS23985 | -
PSSA141: Phosphatidylserine syntase (n-C14:1) | CDP-1,2-ditetradec-7-enoylglycerol + L-serine -> CMP + proton + phosphatidylserine (ditetradec-7-enoyl, n-C14:1) | cytosol | 2.7.8.8 | ADH70_RS01625 or ADH70_RS05505 | -
PSD141: Phosphatidylserine decarboxylase (n-C14:1) | phosphatidylserine (ditetradec-7-enoyl, n-C14:1) + proton -> phosphatidylethanolamine (ditetradec-7-enoyl, n-C14:1) + Carbon dioxide | cytosol | 4.1.1.65 | ADH70_RS01630 or ADH70_RS05500 | -
LPLIPAL1A141: Lysophospholipase L1 (2-acylglycerophosphotidate, n-C14:1) | 1-tetradec-7-enoyl-sn-glycerol 3-phosphate + Water -> tetradecenoate (n-C14:1) + Glycerol 3-phosphate + proton | cytosol | 3.1.1.5 | ADH70_RS13370 or ADH70_RS08115 | -
G3PAT160: glycerol-3-phosphate acyltransferase (C16:0) | Glycerol 3-phosphate + Palmitoyl-ACP (n-C16:0ACP) -> 1-hexadecanoyl-sn-glycerol 3-phosphate + acyl carrier protein | cytosol | 2.3.1.15 | ADH70_RS03435 and ADH70_RS03765 | -
AGPAT160: 1-hexadecanoyl-sn-glycerol 3-phosphate O-acyltransferase (n-C16:0) | 1-hexadecanoyl-sn-glycerol 3-phosphate + Palmitoyl-ACP (n-C16:0ACP) -> acyl carrier protein + 1,2-dihexadecanoyl-sn-glycerol 3-phosphate | cytosol | 2.3.1.51 | ADH70_RS15720 or ADH70_RS18455 | -
LPLIPAL1A160: Lysophospholipase L1 (2-acylglycerophosphotidate, n-C16:0) | 1-hexadecanoyl-sn-glycerol 3-phosphate + Water -> Glycerol 3-phosphate + proton + Hexadecanoate (n-C16:0) | cytosol | 3.1.1.5 | ADH70_RS08115 or ADH70_RS13370 | -
G3PAT161: glycerol-3-phosphate acyltransferase (C16:1) | Glycerol 3-phosphate + cis-hexadec-9-enoyl-[acyl-carrier protein] (n-C16:1) -> 1-hexadec-9-enoyl-sn-glycerol 3-phosphate + acyl carrier protein | cytosol | 2.3.1.15 | ADH70_RS03765 and ADH70_RS03435 | -
AGPAT161: 1-hexadec-7-enoyl-sn-glycerol 3-phosphate O-acyltransferase (n-C16:1) | 1-hexadec-9-enoyl-sn-glycerol 3-phosphate + cis-hexadec-9-enoyl-[acyl-carrier protein] (n-C16:1) -> 1,2-dihexadec-9-enoyl-sn-glycerol 3-phosphate + acyl carrier protein | cytosol | 2.3.1.51 | ADH70_RS15720 or ADH70_RS18455 | -
DASYN161: CDP-diacylglycerol synthetase (n-C16:1) | CTP + proton + 1,2-dihexadec-9-enoyl-sn-glycerol 3-phosphate -> CDP-1,2-dihexadec-9-enoylglycerol + Diphosphate | cytosol | 2.7.7.41 | ADH70_RS03045 | -
PGSA161: Phosphatidylglycerol synthase (n-C16:1) | CDP-1,2-dihexadec-9-enoylglycerol + Glycerol 3-phosphate -> Phosphatidylglycerophosphate (dihexadec-9-enoyl, n-C16:1) + CMP + proton | cytosol | 2.7.8.5 | ADH70_RS06230 or ADH70_RS23985 | -
PSSA161: Phosphatidylserine syntase (n-C16:1) | CDP-1,2-dihexadec-9-enoylglycerol + L-serine -> CMP + proton + phosphatidylserine (dihexadec-9-enoyl, n-C16:1) | cytosol | 2.7.8.8 | ADH70_RS01625 or ADH70_RS05505 | -
PSD161: Phosphatidylserine decarboxylase (n-C16:1) | phosphatidylserine (dihexadec-9-enoyl, n-C16:1) + proton -> phosphatidylethanolamine (dihexadec-9enoyl, n-C16:1) + Carbon dioxide | cytosol | 4.1.1.65 | ADH70_RS01630 or ADH70_RS05500 | -
LPLIPAL1A161: Lysophospholipase L1 (2-acylglycerophosphotidate, n-C16:1) | 1-hexadec-9-enoyl-sn-glycerol 3-phosphate + Water -> Glycerol 3-phosphate + proton + Hexadecenoate (n-C16:1) | cytosol | 3.1.1.5 | ADH70_RS08115 or ADH70_RS13370 | -
G3PAT180: glycerol-3-phosphate acyltransferase (C18:0) | Glycerol 3-phosphate + Octadecanoyl-ACP (n-C18:0ACP) -> 1-octadecanoyl-sn-glycerol 3-phosphate + acyl carrier protein | cytosol | 2.3.1.15 | ADH70_RS03765 and ADH70_RS03435 | -
AGPAT180: 1-octadecanoyl-sn-glycerol 3-phosphate O-acyltransferase (n-C18:0) | Octadecanoyl-ACP (n-C18:0ACP) + 1-octadecanoyl-sn-glycerol 3-phosphate -> acyl carrier protein + 1,2-dioctadecanoyl-sn-glycerol 3-phosphate | cytosol | 2.3.1.51 | ADH70_RS18455 or ADH70_RS15720 | -
LPLIPAL1A180: Lysophospholipase L1 (2-acylglycerophosphotidate, n-C18:0) | 1-octadecanoyl-sn-glycerol 3-phosphate + Water -> Glycerol 3-phosphate + proton + octadecanoate (n-C18:0) | cytosol | 3.1.1.5 | ADH70_RS13370 or ADH70_RS08115 | -
G3PAT181: glycerol-3-phosphate acyltransferase (C18:1) | Glycerol 3-phosphate + cis-octadec-11-enoyl-[acyl-carrier protein] (n-C18:1) -> 1-octadec-11-enoyl-sn-glycerol 3-phosphate + acyl carrier protein | cytosol | 2.3.1.15 | ADH70_RS03435 and ADH70_RS03765 | -
AGPAT181: 1-octadec-7-enoyl-sn-glycerol 3-phosphate O-acyltransferase (n-C18:1) | 1-octadec-11-enoyl-sn-glycerol 3-phosphate + cis-octadec-11-enoyl-[acyl-carrier protein] (n-C18:1) -> 1,2-dioctadec-11-enoyl-sn-glycerol 3-phosphate + acyl carrier protein | cytosol | 2.3.1.51 | ADH70_RS18455 or ADH70_RS15720 | -
DASYN181: CDP-diacylglycerol synthetase (n-C18:1) | CTP + proton + 1,2-dioctadec-11-enoyl-sn-glycerol 3-phosphate -> CDP-1,2-dioctadec-11-enoylglycerol + Diphosphate | cytosol | 2.7.7.41 | ADH70_RS03045 | -
PGSA181: Phosphatidylglycerol synthase (n-C18:1) | CDP-1,2-dioctadec-11-enoylglycerol + Glycerol 3-phosphate -> Phosphatidylglycerophosphate (dioctadec-11-enoyl, n-C18:1) + CMP + proton | cytosol | 2.7.8.5 | ADH70_RS23985 or ADH70_RS06230 | -
PSSA181: Phosphatidylserine syntase (n-C18:1) | CDP-1,2-dioctadec-11-enoylglycerol + L-serine -> CMP + proton + phosphatidylserine (dioctadec-11-enoyl, n-C18:1) | cytosol | 2.7.8.8 | ADH70_RS01625 or ADH70_RS05505 | -
PSD181: Phosphatidylserine decarboxylase (n-C18:1) | phosphatidylserine (dioctadec-11-enoyl, n-C18:1) + proton -> phosphatidylethanolamine (dioctadec-11-enoyl, n-C18:1) + Carbon dioxide | cytosol | 4.1.1.65 | ADH70_RS05500 or ADH70_RS01630 | -
LPLIPAL1A181: Lysophospholipase L1 (2-acylglycerophosphotidate, n-C18:1) | 1-octadec-11-enoyl-sn-glycerol 3-phosphate + Water -> Glycerol 3-phosphate + proton + octadecenoate (n-C18:1) | cytosol | 3.1.1.5 | ADH70_RS08115 or ADH70_RS13370 | -
G3PD1: Glycerol-3-Phosphate Dehydrogenase (NAD) | Glycerol 3-phosphate + Nicotinamide adenine dinucleotide <-> Dihydroxyacetone phosphate + proton + Nicotinamide adenine dinucleotide - reduced | cytosol | 1.1.1.94 | ADH70_RS03770 | -
LPLIPAL1E120: Lysophospholipase L1 (2-acylglycerophosphoethanolamine, n-C12:0) | 1-Acyl-sn-glycero-3-phosphoethanolamine (n-C12:0) + Water -> laurate + sn-Glycero-3-phosphoethanolamine + proton | cytosol | 3.1.1.5 | ADH70_RS13370 or ADH70_RS08115 | -
GPDDA2: Glycerophosphodiester phosphodiesterase (Glycerophosphoethanolamine) | sn-Glycero-3-phosphoethanolamine + Water -> Ethanolamine + Glycerol 3-phosphate + proton | cytosol | 3.1.4.46 | ADH70_RS01485 or ADH70_RS01835 or ADH70_RS09185 | -
LPLIPAL1E140: Lysophospholipase L1 (2-acylglycerophosphoethanolamine, n-C14:0) | 1-Acyl-sn-glycero-3-phosphoethanolamine (n-C14:0) + Water -> sn-Glycero-3-phosphoethanolamine + proton + tetradecanoate (n-C14:0) | cytosol | 3.1.1.5 | ADH70_RS13370 or ADH70_RS08115 | -
LPLIPAL1E141: Lysophospholipase L1 (2-acylglycerophosphoethanolamine, n-C14:1) | 1-Acyl-sn-glycero-3-phosphoethanolamine (n-C14:1) + Water -> sn-Glycero-3-phosphoethanolamine + proton + tetradecenoate (n-C14:1) | cytosol | 3.1.1.5 | ADH70_RS13370 or ADH70_RS08115 | -
LPLIPAL1E160: Lysophospholipase L1 (2-acylglycerophosphoethanolamine, n-C16:0) | 1-Acyl-sn-glycero-3-phosphoethanolamine (n-C16:0) + Water -> sn-Glycero-3-phosphoethanolamine + proton + Hexadecanoate (n-C16:0) | cytosol | 3.1.1.5 | ADH70_RS13370 or ADH70_RS08115 | -
LPLIPAL1E161: Lysophospholipase L1 (2-acylglycerophosphoethanolamine, n-C16:1) | 1-Acyl-sn-glycero-3-phosphoethanolamine (n-C16:1) + Water -> sn-Glycero-3-phosphoethanolamine + proton + Hexadecenoate (n-C16:1) | cytosol | 3.1.1.5 | ADH70_RS13370 or ADH70_RS08115 | -
LPLIPAL1E180: Lysophospholipase L1 (2-acylglycerophosphoethanolamine, n-C18:0) | 1-Acyl-sn-glycero-3-phosphoethanolamine (n-C18:0) + Water -> sn-Glycero-3-phosphoethanolamine + proton + octadecanoate (n-C18:0) | cytosol | 3.1.1.5 | ADH70_RS08115 or ADH70_RS13370 | -
LPLIPAL1E181: Lysophospholipase L1 (2-acylglycerophosphoethanolamine, n-C18:1) | 1-Acyl-sn-glycero-3-phosphoethanolamine (n-C18:1) + Water -> sn-Glycero-3-phosphoethanolamine + proton + octadecenoate (n-C18:1) | cytosol | 3.1.1.5 | ADH70_RS08115 or ADH70_RS13370 | -
LPLIPAL1G120: Lysophospholipase L1 (2-acylglycerophosphoglycerol, n-C12:0) | 1-Acyl-sn-glycero-3-phosphoglycerol (n-C12:0) + Water -> laurate + Glycerophosphoglycerol + proton | cytosol | 3.1.1.5 | ADH70_RS08115 or ADH70_RS13370 | -
GPDDA4: Glycerophosphodiester phosphodiesterase (Glycerophosphoglycerol) | Glycerophosphoglycerol + Water -> Glycerol 3-phosphate + Glycerol + proton | cytosol | 3.1.4.46 | ADH70_RS01835 or ADH70_RS01485 or ADH70_RS09185 | -
LPLIPAL1G140: Lysophospholipase L1 (2-acylglycerophosphoglycerol, n-C14:0) | 1-Acyl-sn-glycero-3-phosphoglycerol (n-C14:0) + Water -> Glycerophosphoglycerol + proton + tetradecanoate (n-C14:0) | cytosol | 3.1.1.5 | ADH70_RS08115 or ADH70_RS13370 | -
LPLIPAL1G141: Lysophospholipase L1 (2-acylglycerophosphoglycerol, n-C14:1) | 1-Acyl-sn-glycero-3-phosphoglycerol (n-C14:1) + Water -> Glycerophosphoglycerol + proton + tetradecenoate (n-C14:1) | cytosol | 3.1.1.5 | ADH70_RS13370 or ADH70_RS08115 | -
LPLIPAL1G160: Lysophospholipase L1 (2-acylglycerophosphoglycerol, n-C16:0) | 1-Acyl-sn-glycero-3-phosphoglycerol (n-C16:0) + Water -> Glycerophosphoglycerol + proton + Hexadecanoate (n-C16:0) | cytosol | 3.1.1.5 | ADH70_RS13370 or ADH70_RS08115 | -
LPLIPAL1G161: Lysophospholipase L1 (2-acylglycerophosphoglycerol, n-C16:1) | 1-Acyl-sn-glycero-3-phosphoglycerol (n-C16:1) + Water -> Glycerophosphoglycerol + proton + Hexadecenoate (n-C16:1) | cytosol | 3.1.1.5 | ADH70_RS08115 or ADH70_RS13370 | -
LPLIPAL1G180: Lysophospholipase L1 (2-acylglycerophosphoglycerol, n-C18:0) | 1-Acyl-sn-glycero-3-phosphoglycerol (n-C18:0) + Water -> Glycerophosphoglycerol + proton + octadecanoate (n-C18:0) | cytosol | 3.1.1.5 | ADH70_RS08115 or ADH70_RS13370 | -
LPLIPAL1G181: Lysophospholipase L1 (2-acylglycerophosphoglycerol, n-C18:1) | 1-Acyl-sn-glycero-3-phosphoglycerol (n-C18:1) + Water -> Glycerophosphoglycerol + proton + octadecenoate (n-C18:1) | cytosol | 3.1.1.5 | ADH70_RS13370 or ADH70_RS08115 | -
LPLIPAL2A120: Lysophospholipase L2 (2-acylglycerophosphotidate, n-C12:0) | 2-dodecanoyl-sn-glycerol 3-phosphate + Water -> laurate + Glycerol 3-phosphate + 2 proton | cytosol | 3.1.1.5 | ADH70_RS13370 or ADH70_RS08115 | -
LPLIPAL2A140: Lysophospholipase L2 (2-acylglycerophosphotidate, n-C14:0) | 2-tetradecanoyl-sn-glycerol 3-phosphate + Water -> Glycerol 3-phosphate + 2 proton + tetradecanoate (n-C14:0) | cytosol | 3.1.1.5 | ADH70_RS13370 or ADH70_RS08115 | -
LPLIPAL2A141: Lysophospholipase L2 (2-acylglycerophosphotidate, n-C14:1) | 2-tetradec-7-enoyl-sn-glycerol 3-phosphate + Water -> Glycerol 3-phosphate + 2 proton + tetradecenoate (n-C14:1) | cytosol | 3.1.1.5 | ADH70_RS13370 or ADH70_RS08115 | -
LPLIPAL2A160: Lysophospholipase L2 (2-acylglycerophosphotidate, n-C16:0) | 2-hexadecanoyl-sn-glycerol 3-phosphate + Water -> Glycerol 3-phosphate + 2 proton + Hexadecanoate (n-C16:0) | cytosol | 3.1.1.5 | ADH70_RS08115 or ADH70_RS13370 | -
LPLIPAL2A161: Lysophospholipase L2 (2-acylglycerophosphotidate, n-C16:1) | 2-hexadec-9-enoyl-sn-glycerol 3-phosphate + Water -> Glycerol 3-phosphate + 2 proton + Hexadecenoate (n-C16:1) | cytosol | 3.1.1.5 | ADH70_RS13370 or ADH70_RS08115 | -
LPLIPAL2A180: Lysophospholipase L2 (2-acylglycerophosphotidate, n-C18:0) | 2-octadecanoyl-sn-glycerol 3-phosphate + Water -> Glycerol 3-phosphate + 2 proton + octadecanoate (n-C18:0) | cytosol | 3.1.1.5 | ADH70_RS13370 or ADH70_RS08115 | -
LPLIPAL2A181: Lysophospholipase L2 (2-acylglycerophosphotidate, n-C18:1) | 2-octadec-11-enoyl-sn-glycerol 3-phosphate + Water -> Glycerol 3-phosphate + 2 proton + octadecenoate (n-C18:1) | cytosol | 3.1.1.5 | ADH70_RS08115 or ADH70_RS13370 | -
LPLIPAL2E120: Lysophospholipase L2 (2-acylglycerophosphoethanolamine, n-C12:0) | 2-Acyl-sn-glycero-3-phosphoethanolamine (n-C12:0) + Water -> laurate + sn-Glycero-3-phosphoethanolamine + proton | cytosol | 3.1.1.5 | ADH70_RS13370 or ADH70_RS08115 | -
LPLIPAL2E140: Lysophospholipase L2 (2-acylglycerophosphoethanolamine, n-C14:0) | 2-Acyl-sn-glycero-3-phosphoethanolamine (n-C14:0) + Water -> sn-Glycero-3-phosphoethanolamine + proton + tetradecanoate (n-C14:0) | cytosol | 3.1.1.5 | ADH70_RS13370 or ADH70_RS08115 | -
LPLIPAL2E141: Lysophospholipase L2 (2-acylglycerophosphoethanolamine, n-C14:1) | 2-Acyl-sn-glycero-3-phosphoethanolamine (n-C14:1) + Water -> sn-Glycero-3-phosphoethanolamine + proton + tetradecenoate (n-C14:1) | cytosol | 3.1.1.5 | ADH70_RS08115 or ADH70_RS13370 | -
LPLIPAL2E160: Lysophospholipase L2 (2-acylglycerophosphoethanolamine, n-C16:0) | 2-Acyl-sn-glycero-3-phosphoethanolamine (n-C16:0) + Water -> sn-Glycero-3-phosphoethanolamine + proton + Hexadecanoate (n-C16:0) | cytosol | 3.1.1.5 | ADH70_RS13370 or ADH70_RS08115 | -
LPLIPAL2E161: Lysophospholipase L2 (2-acylglycerophosphoethanolamine, n-C16:1) | 2-Acyl-sn-glycero-3-phosphoethanolamine (n-C16:1) + Water -> sn-Glycero-3-phosphoethanolamine + proton + Hexadecenoate (n-C16:1) | cytosol | 3.1.1.5 | ADH70_RS13370 or ADH70_RS08115 | -
LPLIPAL2E180: Lysophospholipase L2 (2-acylglycerophosphoethanolamine, n-C18:0) | 2-Acyl-sn-glycero-3-phosphoethanolamine (n-C18:0) + Water -> sn-Glycero-3-phosphoethanolamine + proton + octadecanoate (n-C18:0) | cytosol | 3.1.1.5 | ADH70_RS08115 or ADH70_RS13370 | -
LPLIPAL2E181: Lysophospholipase L2 (2-acylglycerophosphoethanolamine, n-C18:1) | 2-Acyl-sn-glycero-3-phosphoethanolamine (n-C18:1) + Water -> sn-Glycero-3-phosphoethanolamine + proton + octadecenoate (n-C18:1) | cytosol | 3.1.1.5 | ADH70_RS13370 or ADH70_RS08115 | -
LPLIPAL2G120: Lysophospholipase L2 (2-acylglycerophosphoglycerol, n-C12:0) | 2-Acyl-sn-glycero-3-phosphoglycerol (n-C12:0) + Water -> laurate + Glycerophosphoglycerol + proton | cytosol | 3.1.1.5 | ADH70_RS08115 or ADH70_RS13370 | -
LPLIPAL2G140: Lysophospholipase L2 (2-acylglycerophosphoglycerol, n-C14:0) | 2-Acyl-sn-glycero-3-phosphoglycerol (n-C14:0) + Water -> Glycerophosphoglycerol + proton + tetradecanoate (n-C14:0) | cytosol | 3.1.1.5 | ADH70_RS08115 or ADH70_RS13370 | -
LPLIPAL2G141: Lysophospholipase L2 (2-acylglycerophosphoglycerol, n-C14:1) | 2-Acyl-sn-glycero-3-phosphoglycerol (n-C14:1) + Water -> Glycerophosphoglycerol + proton + tetradecenoate (n-C14:1) | cytosol | 3.1.1.5 | ADH70_RS13370 or ADH70_RS08115 | -
LPLIPAL2G160: Lysophospholipase L2 (2-acylglycerophosphoglycerol, n-C16:0) | 2-Acyl-sn-glycero-3-phosphoglycerol (n-C16:0) + Water -> Glycerophosphoglycerol + proton + Hexadecanoate (n-C16:0) | cytosol | 3.1.1.5 | ADH70_RS13370 or ADH70_RS08115 | -
LPLIPAL2G161: Lysophospholipase L2 (2-acylglycerophosphoglycerol, n-C16:1) | 2-Acyl-sn-glycero-3-phosphoglycerol (n-C16:1) + Water -> Glycerophosphoglycerol + proton + Hexadecenoate (n-C16:1) | cytosol | 3.1.1.5 | ADH70_RS08115 or ADH70_RS13370 | -
LPLIPAL2G180: Lysophospholipase L2 (2-acylglycerophosphoglycerol, n-C18:0) | 2-Acyl-sn-glycero-3-phosphoglycerol (n-C18:0) + Water -> Glycerophosphoglycerol + proton + octadecanoate (n-C18:0) | cytosol | 3.1.1.5 | ADH70_RS13370 or ADH70_RS08115 | -
LPLIPAL2G181: Lysophospholipase L2 (2-acylglycerophosphoglycerol, n-C18:1) | 2-Acyl-sn-glycero-3-phosphoglycerol (n-C18:1) + Water -> Glycerophosphoglycerol + proton + octadecenoate (n-C18:1) | cytosol | 3.1.1.5 | ADH70_RS13370 or ADH70_RS08115 | -